Nicotinate and nicotinamide metabolism in Helicobacter pylori SNT49
Subsystem of Path2Models BMID000000142364, a genome-scale metabolic model of Helicobacter pylori SNT49. It holds 12 reactions and 7 genes.
The model assigns no subsystems; reactions are grouped by the KEGG pathway of their KEGG reaction, so a group may be only a fragment of its pathway. Arrows are two-way because the pipeline did not curate directions.

1. glycerone phosphate:iminosuccinate alkyltransferase (cyclizing), EC 2.5.1.72
   Iminoaspartate + glycerone phosphate ⇌ 2 H2O + quinolinate(2-) + phosphate  (intracellular)
   Genes: HPSNT_06790

2. Nicotinate-nucleotide:pyrophosphate phosphoribosyltransferase (carboxylating), EC 2.4.2.19
   2 H(+) + 5-phosphoribosyl diphosphate + quinolinate(2-) ⇌ diphosphate(3-) + CO(2) + nicotinate beta-D-ribonucleotide  (intracellular)
   Genes: HPSNT_06785

3. Nicotinate D-ribonucleotide phosphohydrolase, EC 3.1.3.5
   nicotinate beta-D-ribonucleotide + H2O ⇌ beta-D-ribosylnicotinate + phosphate  (intracellular)
   Genes: HPSNT_04825

4. Nicotinate D-ribonucleoside:orthophosphate ribosyltransferase, EC 2.4.2.1
   H(+) + nicotinate + alpha-D-ribose 1-phosphate(2-) ⇌ beta-D-ribosylnicotinate + phosphate  (intracellular)
   Genes: HPSNT_05880

5. ATP:nicotinamide-nucleotide adenylyltransferase, EC 2.7.7.1, 2.7.7.18
   H(+) + nicotinate beta-D-ribonucleotide + ATP ⇌ diphosphate(3-) + deamido-NAD(2-)  (intracellular)
   Genes: HPSNT_06705

6. deamido-NAD+:ammonia ligase (AMP-forming), EC 6.3.1.5, 6.3.5.1
   H(+) + diphosphate(3-) + AMP + NAD(+) ⇌ NH4(+) + ATP + deamido-NAD(2-)  (intracellular)
   Genes: HPSNT_01825

7. Deamido-NAD+:L-glutamine amido-ligase (AMP-forming), EC 6.3.1.5, 6.3.5.1
   H2O + ATP + deamido-NAD(2-) + L-glutamine zwitterion ⇌ H(+) + diphosphate(3-) + AMP + NAD(+) + L-glutamate  (intracellular)
   Genes: HPSNT_01825

8. ATP:nicotinamide-nucleotide adenylyltransferase, EC 2.7.7.1, 2.7.7.18
   H(+) + ATP + beta-nicotinamide D-ribonucleotide ⇌ diphosphate(3-) + NAD(+)  (intracellular)
   Genes: HPSNT_06705

9. ATP:NAD+ 2'-phosphotransferase, EC 2.7.1.23
   H(+) + NADP(+) + ADP ⇌ ATP + NAD(+)  (intracellular)
   Genes: HPSNT_07660

10. NADPH:NAD+ oxidoreductase, EC 1.6.1.1, 1.6.1.2
   NADPH + NAD(+) ⇌ NADH(2-) + NADP(+)  (intracellular)
   Genes: HPSNT_07660

11. Nicotinamide ribonucleotide phosphohydrolase, EC 3.1.3.5
   H2O + beta-nicotinamide D-ribonucleotide ⇌ beta-nicotinamide D-riboside + phosphate  (intracellular)
   Genes: HPSNT_04825

12. N-Ribosylnicotinamide:orthophosphate ribosyltransferase, EC 2.4.2.1
   H(+) + nicotinamide + alpha-D-ribose 1-phosphate(2-) ⇌ beta-nicotinamide D-riboside + phosphate  (intracellular)
   Genes: HPSNT_05880